Alanine, aspartate and glutamate metabolism in Methylophaga nitratireducenticrescens
Subsystem of KBase model GCF_000260985.3, a genome-scale metabolic model of Methylophaga nitratireducenticrescens. It holds 13 reactions and 16 genes.
The model file names no subsystems; reactions are grouped by the subsystem or pathway that their identifiers have in BiGG, VMH, KEGG or MetaCyc, so a group may be only a fragment of its pathway.

1. Succinate-semialdehyde:NADP+ oxidoreductase (rxn00509_c0), EC 1.2.1.16, 1.2.1.79
   H2O + NADP + 4-Oxobutanoate => NADPH + Succinate + 2 H+  (cytosol)
   Genes: Q7A_RS05760

2. L-Aspartic acid:oxygen oxidoreductase (deaminating) (rxn00262_c0), EC 1.4.3.16, 1.4.3.2
   H2O + O2 + L-Aspartate => NH3 + H2O2 + Oxaloacetate  (cytosol)
   Genes: Q7A_RS06610

3. L-Aspartate:2-oxoglutarate aminotransferase (rxn00260_c0), EC 2.6.1.1
   2-Oxoglutarate + L-Aspartate <=> L-Glutamate + Oxaloacetate  (cytosol)
   Genes: Q7A_RS13535 and Q7A_RS07060 and Q7A_RS14735 and Q7A_RS09190

4. L-glutamine:D-fructose-6-phosphate isomerase (deaminating) (rxn00555_c0), EC 2.6.1.16
   L-Glutamine + D-fructose-6-phosphate <=> L-Glutamate + D-Glucosamine phosphate  (cytosol)
   Genes: Q7A_RS05225

5. L-Glutamate:ammonia ligase (ADP-forming) (rxn00187_c0), EC 6.3.1.2
   ATP + NH3 + L-Glutamate => ADP + Phosphate + L-Glutamine + H+  (cytosol)
   Genes: Q7A_RS06245

6. L-aspartate:L-glutamine amido-ligase (AMP-forming) (rxn00416_c0), EC 6.3.5.4
   H2O + ATP + L-Aspartate + L-Glutamine => PPi + AMP + L-Glutamate + 2 H+ + L-Asparagine  (cytosol)
   Genes: Q7A_RS06900

7. L-Glutamate:NADP+ oxidoreductase (deaminating) (rxn00184_c0), EC 1.4.1.3, 1.4.1.4
   H2O + NADP + L-Glutamate <=> NADPH + NH3 + 2-Oxoglutarate + H+  (cytosol)
   Genes: Q7A_RS12560

8. L-Glutamate:NADP+ oxidoreductase (transaminating) (rxn00085_c0), EC 1.4.1.13
   NADP + 2 L-Glutamate <=> NADPH + 2-Oxoglutarate + L-Glutamine + H+  (cytosol)
   Genes: Q7A_RS01120 and Q7A_RS01115

9. L-Glutamine amidohydrolase (rxn00189_c0), EC 3.5.1.2, 3.5.1.38, 6.3.5.4
   H2O + L-Glutamine => NH3 + L-Glutamate  (cytosol)
   Genes: Q7A_RS06550

10. Succinate-semialdehyde:NAD+ oxidoreductase (rxn00508_c0), EC 1.2.1.16, 1.2.1.24
   H2O + NAD + 4-Oxobutanoate => NADH + Succinate + 2 H+  (cytosol)
   Genes: Q7A_RS05760

11. L-Alanine:NAD+ oxidoreductase (deaminating) (rxn00278_c0), EC 1.4.1.1
   H2O + NAD + L-Alanine <=> NADH + NH3 + Pyruvate + H+  (cytosol)
   Genes: Q7A_RS07685

12. L-Citrulline:L-aspartate ligase (AMP-forming) (rxn01434_c0), EC 6.3.4.5
   ATP + L-Aspartate + Citrulline <=> PPi + AMP + 2 H+ + L-Argininosuccinate  (cytosol)
   Genes: Q7A_RS10070

13. 2-(Nomega-L-arginino)succinate arginine-lyase (fumarate-forming) (rxn00802_c0), EC 4.3.2.1
   L-Argininosuccinate <=> L-Arginine + Fumarate  (cytosol)
   Genes: Q7A_RS00755

Genes: Q7A_RS05760, Q7A_RS06610, Q7A_RS06900, Q7A_RS00755, Q7A_RS05225, Q7A_RS06245, Q7A_RS06550, Q7A_RS12560, Q7A_RS07685, Q7A_RS13535, Q7A_RS07060, Q7A_RS14735, Q7A_RS09190, Q7A_RS10070, Q7A_RS01120, Q7A_RS01115